De Novo Triacylglycerol Biosynthesis TG(18:3(6Z,9Z,12Z)/18:3(9Z,12Z,15Z)/22:2(13Z,16Z)) (SMP0075643, PW076659)

Organism: Bos taurus
Category: Metabolic

Reactions
1. NADH + Dihydroxyacetone phosphate + Hydrogen Ion => NAD + Glycerol 3-phosphate; catalysed by Glycerol-3-phosphate dehydrogenase [NAD(+)], cytoplasmic (GPD1)
2. gamma-Linolenoyl-CoA + Glycerol 3-phosphate => Coenzyme A + LPA(18:3(6Z,9Z,12Z)/0:0); catalysed by Dihydroxyacetone phosphate acyltransferase (GNPAT)
3. Transport: LPA(18:3(6Z,9Z,12Z)/0:0) [Mitochondrial Outer Membrane] => LPA(18:3(6Z,9Z,12Z)/0:0) [Endoplasmic Reticulum Membrane]
4. alpha-Linolenoyl-CoA + LPA(18:3(6Z,9Z,12Z)/0:0) => Coenzyme A + PA(18:3(6Z,9Z,12Z)/18:3(9Z,12Z,15Z)); catalysed by 1-acyl-sn-glycerol-3-phosphate acyltransferase alpha (AGPAT1)
5. Water + PA(18:3(6Z,9Z,12Z)/18:3(9Z,12Z,15Z)) => DG(18:3(6Z,9Z,12Z)/18:3(9Z,12Z,15Z)/0:0) + Phosphate; catalysed by Lipin 1 (LPIN1)
6. DG(18:3(6Z,9Z,12Z)/18:3(9Z,12Z,15Z)/0:0) + Docosadienoyl-CoA => Coenzyme A + TG(18:3(6Z,9Z,12Z)/18:3(9Z,12Z,15Z)/22:2(13Z,16Z)); catalysed by Diacylglycerol O-acyltransferase 1 (DGAT1)

Linked pathways
Glycolysis via Dihydroxyacetone phosphate

Proteins
Glycerol-3-phosphate dehydrogenase [NAD(+)], cytoplasmic (GPD1, Q5EA88); Dihydroxyacetone phosphate acyltransferase (GNPAT, A4IF87); Lipin 1 (LPIN1, E1BPE8); Diacylglycerol O-acyltransferase 1 (DGAT1, Q8MK44); 1-acyl-sn-glycerol-3-phosphate acyltransferase alpha (AGPAT1, Q95JH2)

Metabolites
Coenzyme A; DG(18:3(6Z,9Z,12Z)/18:3(9Z,12Z,15Z)/0:0); Dihydroxyacetone phosphate; Docosadienoyl-CoA; Glycerol 3-phosphate; Hydrogen Ion; LPA(18:3(6Z,9Z,12Z)/0:0); NAD; NADH; PA(18:3(6Z,9Z,12Z)/18:3(9Z,12Z,15Z)); Phosphate; TG(18:3(6Z,9Z,12Z)/18:3(9Z,12Z,15Z)/22:2(13Z,16Z)); Water; alpha-Linolenoyl-CoA; gamma-Linolenoyl-CoA

Summary
A triglyceride (TG, triacylglycerol, TAG, or triacylglyceride) is an ester derived from glycerol and three fatty acids. Triglycerides are the main constituents of body fat in humans and other animals, as well as vegetable fat. They are also present in the blood to enable the bidirectional transference of adipose fat and blood glucose from the liver, and are a major component of human skin oils (Wikipedia). De novo biosynthesis of triglycerides is also known as the phosphatidic acid pathway, and it is mainly associated with the liver and adipose tissue. All membrane-localized enzymes are coloured dark green in the image. First, dihydroxyacetone phosphate (or glycerone phosphate) from glycolysis is used by the cytosolic enzyme glycerol-3-phosphate dehydrogenase [NAD(+)] to synthesize sn-glycerol 3-phosphate. Second, the mitochondrial outer membrane enzyme glycerol-3-phosphate acyltransferase esterifies an acyl-group to the sn-1 position of sn-glycerol 3-phosphate to form 1-acyl-sn-glycerol 3-phosphate (lysophosphatidic acid or LPA). The next three steps are localized to the endoplasmic reticulum membrane. The enzyme 1-acyl-sn-glycerol-3-phosphate acyltransferase converts LPA into phosphatidic acid (1,2-diacyl-sn-glycerol 3-phosphate) by esterifying an acyl-group to the sn-2 position of the glycerol backbone. Next, magnesium-dependent phosphatidate phosphatase catalyzes the conversion of phosphatidic acid into diacylglycerol. Last, the enzyme diacylglycerol O-acyltransferase synthesizes triacylglycerol from diacylglycerol and a fatty acyl-CoA.